# De Novo Triacylglycerol Biosynthesis TG(18:0/18:2(9Z,12Z)/18:3(9Z,12Z,15Z)) (SMP0074618, PW075634)

Organism: Bos taurus
Category: Metabolic

## Summary
A triglyceride (TG, triacylglycerol, TAG, or triacylglyceride) is an ester derived from glycerol and three fatty acids. Triglycerides are the main constituents of body fat in humans and other animals, as well as vegetable fat. They are also present in the blood to enable the bidirectional transference of adipose fat and blood glucose from the liver, and are a major component of human skin oils (Wikipedia). De novo biosynthesis of triglycerides is also known as the phosphatidic acid pathway, and it is mainly associated with the liver and adipose tissue. All membrane-localized enzymes are coloured dark green in the image. First, dihydroxyacetone phosphate (or glycerone phosphate) from glycolysis is used by the cytosolic enzyme glycerol-3-phosphate dehydrogenase [NAD(+)] to synthesize sn-glycerol 3-phosphate. Second, the mitochondrial outer membrane enzyme glycerol-3-phosphate acyltransferase esterifies an acyl-group to the sn-1 position of sn-glycerol 3-phosphate to form 1-acyl-sn-glycerol 3-phosphate (lysophosphatidic acid or LPA). The next three steps are localized to the endoplasmic reticulum membrane. The enzyme 1-acyl-sn-glycerol-3-phosphate acyltransferase converts LPA into phosphatidic acid (1,2-diacyl-sn-glycerol 3-phosphate) by esterifying an acyl-group to the sn-2 position of the glycerol backbone. Next, magnesium-dependent phosphatidate phosphatase catalyzes the conversion of phosphatidic acid into diacylglycerol. Last, the enzyme diacylglycerol O-acyltransferase synthesizes triacylglycerol from diacylglycerol and a fatty acyl-CoA.

## Steps
1. NADH + Dihydroxyacetone phosphate + Hydrogen Ion => NAD + Glycerol 3-phosphate; catalyst: Glycerol-3-phosphate dehydrogenase [NAD(+)], cytoplasmic (GPD1)
2. Stearoyl-CoA + Glycerol 3-phosphate => Coenzyme A + LPA(18:0/0:0); catalyst: Dihydroxyacetone phosphate acyltransferase (GNPAT)
3. Transport: LPA(18:0/0:0) [Mitochondrial Outer Membrane] => LPA(18:0/0:0) [Endoplasmic Reticulum Membrane]
4. Linoleoyl-CoA + LPA(18:0/0:0) => Coenzyme A + PA(18:0/18:2(9Z,12Z)); catalyst: 1-acyl-sn-glycerol-3-phosphate acyltransferase alpha (AGPAT1)
5. Water + PA(18:0/18:2(9Z,12Z)) => DG(18:0/18:2(9Z,12Z)/0:0) + Phosphate; catalyst: Lipin 1 (LPIN1)
6. DG(18:0/18:2(9Z,12Z)/0:0) + alpha-Linolenoyl-CoA => Coenzyme A + TG(18:0/18:2(9Z,12Z)/18:3(9Z,12Z,15Z)); catalyst: Diacylglycerol O-acyltransferase 1 (DGAT1)

## Linked pathways
Glycolysis via Dihydroxyacetone phosphate

## Proteins
Glycerol-3-phosphate dehydrogenase [NAD(+)], cytoplasmic (GPD1, Q5EA88); Dihydroxyacetone phosphate acyltransferase (GNPAT, A4IF87); Lipin 1 (LPIN1, E1BPE8); Diacylglycerol O-acyltransferase 1 (DGAT1, Q8MK44); 1-acyl-sn-glycerol-3-phosphate acyltransferase alpha (AGPAT1, Q95JH2)

## Metabolites
Coenzyme A; DG(18:0/18:2(9Z,12Z)/0:0); Dihydroxyacetone phosphate; Glycerol 3-phosphate; Hydrogen Ion; LPA(18:0/0:0); Linoleoyl-CoA; NAD; NADH; PA(18:0/18:2(9Z,12Z)); Phosphate; Stearoyl-CoA; TG(18:0/18:2(9Z,12Z)/18:3(9Z,12Z,15Z)); Water; alpha-Linolenoyl-CoA